Novobiocin biosynthesis - Psychrobacillus sp. INOP01
KEGG pathway psyb00401
Organism: Psychrobacillus sp. INOP01 (Prokaryotes > Bacteria > Bacilli > Psychrobacillus)
The steps and any description are KEGG's general ones. This genome's genes are matched to them by orthology.
Class: Metabolism > Biosynthesis of other secondary metabolites

Reactions:
- L-Tyrosine <=> 3-(4-Hydroxyphenyl)pyruvate. L-Tyrosine + 2-Oxoglutarate <=> 3-(4-Hydroxyphenyl)pyruvate + L-Glutamate (R00734, EC 2.6.1.9). Catalysed by histidinol-phosphate aminotransferase: KD050_19430.
- Prephenate => 3-(4-Hydroxyphenyl)pyruvate. Prephenate + NAD+ <=> 3-(4-Hydroxyphenyl)pyruvate + CO2 + NADH + H+ (R01728, EC 1.3.1.12). Catalysed by prephenate dehydrogenase: KD050_19435.
